Path2Models BMID000000140393: Glyoxylate and dicarboxylate metabolism
Organism: Francisella tularensis subsp. tularensis (strain SCHU S4 / Schu 4)
10 reactions and 11 genes.
The model assigns no subsystems; reactions are grouped by the KEGG pathway of their KEGG reaction, so a group may be only a fragment of its pathway. Arrows are two-way because the pipeline did not curate directions.

1. isocitrate hydro-lyase (cis-aconitate-forming) (MNXR30609_i), EC 4.2.1.3
   H2O + cis-aconitate(3-) ⇌ isocitrate(3-)  (intracellular)
   Genes: FTT_0087
   KEGG R01900

2. citrate hydro-lyase (cis-aconitate-forming) (MNXR443_i), EC 4.2.1.3, 4.2.1.4
   H2O + cis-aconitate(3-) ⇌ citrate  (intracellular)
   Genes: FTT_0087
   KEGG R01325

3. acetyl-CoA:oxaloacetate C-acetyltransferase (thioester-hydrolysing) (MNXR1298_i), EC 2.3.3.1, 2.3.3.3, 4.1.3.7
   H2O + acetyl-CoA(4-) + oxaloacetate ⇌ H(+) + CoA + citrate  (intracellular)
   Genes: FTT_0071c
   KEGG R00351

4. L-Glutamate:ammonia ligase (ADP-forming) (MNXR32767_i), EC 6.3.1.2
   H(+) + L-glutamine zwitterion + ADP + phosphate ⇌ NH4(+) + ATP + L-glutamate  (intracellular)
   Genes: FTT_0196c or FTT_0195c
   KEGG R00253

5. glycine synthase (MNXR2758_i), EC 1.4.4.2, 1.8.1.4, 2.1.2.10
   glycine + (6S)-5,6,7,8-tetrahydrofolate + NAD(+) ⇌ NADH(2-) + CO(2) + NH4(+) + (6R)-5,10-methylenetetrahydrofolate  (intracellular)
   Genes: FTT_0408 or FTT_0812 or FTT_0407
   KEGG R01221

6. Formate:NAD+ oxidoreductase (MNXR2200_i), EC 1.2.1.2
   formate + NAD(+) ⇌ NADH(2-) + CO(2)  (intracellular)
   Genes: FTT_1698c
   KEGG R00519

7. (S)-malate:NAD+ oxidoreductase (MNXR3464_i), EC 1.1.1.299, 1.1.1.37, 1.1.1.38
   H(+) + NADH(2-) + oxaloacetate ⇌ NAD(+) + (S)-malate  (intracellular)
   Genes: FTT_0535c
   KEGG R00342

8. 5,10-Methylenetetrahydrofolate:glycine hydroxymethyltransferase (MNXR2619_i), EC 2.1.2.1
   (6R)-5,10-methylenetetrahydrofolate + H2O + glycine ⇌ L-serine + (6S)-5,6,7,8-tetrahydrofolate  (intracellular)
   Genes: FTT_1241 or FTT_0407
   KEGG R00945

9. L-Serine:glyoxylate aminotransferase (MNXR5465_i), EC 2.6.1.45
   L-serine + glyoxylate ⇌ glycine + 3-hydroxypyruvate  (intracellular)
   Genes: FTT_1241
   KEGG R00588

10. 2-Phosphoglycolate phosphohydrolase (MNXR4193_i), EC 3.1.3.18
   H2O + 2-phosphonatoglycolate(3-) ⇌ glycolate + phosphate  (intracellular)
   Genes: FTT_0491c
   KEGG R01334